Exchange/demand reaction in Staphylococcus aureus subsp aureus str JKD6009
Subsystem of AGORA2 Staphylococcus aureus subsp aureus str JKD6009, a genome-scale metabolic model of Staphylococcus aureus subsp aureus str JKD6009, version 2.01. It holds 186 reactions and 112 genes.

1. Demand for ATP, Cytosolic
   ATP + H2O -> ADP + H+ + phosphate  (cytosol)

2. DNA replication
   -> DNA replication  (cytosol)
   Genes: SA009_RS10250 and SA009_RS04890 and unknown gene and SA009_RS05800 and SA009_RS00455 and SA009_RS07730 and SA009_RS09500 and SA009_RS09495 and SA009_RS07725 and SA009_RS00450 and SA009_RS11955 and SA009_RS07745 and SA009_RS11885 and SA009_RS00110 and SA009_RS07750 and unknown gene and SA009_RS10440 and (SA009_RS13645 or SA009_RS08270 or SA009_RS02770) and SA009_RS10360 and SA009_RS13110 and SA009_RS13020 and SA009_RS01845 and SA009_RS01840

3. Protein biosynthesis
   -> Protein biosynthesis  (cytosol)
   Genes: (SA009_RS10470 or SA009_RS12725) and SA009_RS00870 and SA009_RS02375 and SA009_RS13130 and SA009_RS05260 and (SA009_RS11720 or SA009_RS14955) and SA009_RS12080 and SA009_RS13135 and SA009_RS13205 and (SA009_RS10705 or SA009_RS00170 or SA009_RS15340) and SA009_RS00045 and SA009_RS05805 and SA009_RS10940 and SA009_RS00860 and SA009_RS05645 and SA009_RS11855 and SA009_RS07565 and SA009_RS07925 and SA009_RS12035 and SA009_RS05170 and SA009_RS00895 and SA009_RS01825 and SA009_RS00845 and SA009_RS05175 and SA009_RS13640 and SA009_RS01820 and SA009_RS10270 and SA009_RS05590 and SA009_RS02370 and SA009_RS00820 and SA009_RS05200 and SA009_RS10380 and SA009_RS00835 and SA009_RS04980 and SA009_RS05250 and unknown gene and SA009_RS05210 and SA009_RS00805 and SA009_RS00890 and SA009_RS00780 and SA009_RS00770 and SA009_RS07795 and SA009_RS05585 and SA009_RS00815 and SA009_RS05505 and SA009_RS00935 and SA009_RS05205 and SA009_RS00900 and SA009_RS10310 and SA009_RS00830 and SA009_RS07720 and SA009_RS01815 and SA009_RS00800 and SA009_RS00910 and SA009_RS00775 and SA009_RS00865 and unknown genes and SA009_RS00850 and SA009_RS07765 and SA009_RS03235 and SA009_RS12810 and SA009_RS00940 and SA009_RS00790 and SA009_RS02430 and SA009_RS00795 and SA009_RS08385 and SA009_RS10395 and (SA009_RS10700 or SA009_RS00840) and SA009_RS11760 and SA009_RS00785 and SA009_RS00825 and SA009_RS13650 and SA009_RS13115 and SA009_RS00810 and SA009_RS00855 and SA009_RS05515

4. RNA transcription
   -> RNA transcription  (cytosol)
   Genes: SA009_RS07150 and unknown gene and SA009_RS10355 and unknown gene and SA009_RS10390 and SA009_RS05190 and SA009_RS07715 and SA009_RS05185 and SA009_RS07155 and SA009_RS00905 and SA009_RS12775 and unknown gene and SA009_RS00115

Boundary reactions, cytosol, leaves the system: 4-Hydroxy-benzyl alcohol; 5-deoxyribose; 5-Methylthio-D-ribose; S-Adenosyl-4-methylthio-2-oxobutanoate; Hydroquinone; Sodium; Biotin; 5-Deoxyadenosine; teichuronic acid (GlcA + GalNac, 45 repeating unit).

Boundary reactions, cytosol, both ways: 4,5-dihydroxy-2,3-pentanedione; Produced biomass; Peptidoglycan polymer (n-1 subunits); Sulfur.

Boundary reactions, extracellular space, both ways: 2-Oxobutanoate; 4-Amino-5-hydroxymethyl-2-methylpyrimidine; 5-Aminosalicylic Acid (Mesalamine); 7-Aminoclonazepam; Acetate; N-Acetyl-5-Aminosalicylic Acid; Acetaldehyde; N-acetyl-D-glucosamine; N-Acetylisoniazid; N-acetylneuraminate; (R)-Acetoin; Adenine; Adenosine; Adenosylcobalamin; 2-Oxoglutarate; D-alanine; L-alanine; L-alanyl-L-aspartate; L-alanyl-L-glutamine; L-alanyl-L-glutamate; L-alanylglycine; L-alanyl-L-histidine; L-alanyl-L-leucine; L-alanyl-L-threonine; 7-Amino Nitrozepam; L-arabinose; Arbutin; L-arginine; Arsenobetaine; arsenite; arsenate; L-aspartate; Biotin; benzoate; Benzamide; calcium(2+); Cob(I)alamin; Cadmium; L-cysteinylglycine; Chloramphenicol; Choline; Choline sulfate; Citrate; Chloride; Carbon dioxide; Co2+; L-Carnitine; crotonobetaine; Cu2+; L-cysteine; Cytidine; Clonazepam; 2-deoxyadenosine; Deoxycytidine; Gemcitabine; 2,2-Difluorodeoxyuridine; Deoxyguanosine; Diacetyl; Deoxyinosine; 2-deoxy-D-ribose; Deoxyuridine; Ethanol; formaldehyde; Fe2+; Fe3+; Ferrichrome; Folate; Formate; D-Fructose; L-Fucose 1-phosphate; D-Glucose 6-phosphate; D-Galactose; galactitol; D-Glucosamine; gamma-butyrobetaine; D-glucose; D-gluconate; L-glutamine; L-glutamate; Glycine; Glycyl-L-asparagine; Glycyl-L-aspartate; glycine betaine; Glycerol; Glycerol 3-phosphate; Gly-Cys; Glycyl-L-glutamine; Glycyl-L-glutamate; Glycylleucine; Glycyl-L-methionine; Glycylphenylalanine; Glycylproline; Glycyl-L-tyrosine; proton; Water; Hydrogen sulfide; Hg2+; L-histidine; L-isoleucine; Inosine; Isoniazid; potassium; D-lactate; L-lactate; Lactose; L-leucine; L-lysine; L-malate; Maltose; Maltohexaose; maltotriose; D-Mannose; D-Mannose 6-phosphate; methanol; D-Methionine; L-methionine; L-methionyl-L-alanine; L-methionine-R-sulfoxide; L-Methionine Sulfoxide; magnesium; Mn2+; D-Mannitol; Menaquinone 7; Menaquinone 8; Nitrous oxide; Sodium; Nicotinate; Nicotinamide; Nitrosochloramphenicol; Ammonium; nickel; Nitric oxide; Nitrite; Nitrate; Nitrazepam, Benzalin, Neozepam; O2; Ornithine; Lead; Protoheme; hydrogenphosphate; Pimelate; (R)-Pantothenate; Diphosphate; L-proline; Putrescine; R406; R788 (Fostamatinib); D-ribose; Riboflavin; Salicin.

Boundary reactions, extracellular space, both ways: D-glucitol; D-serine; L-serine; Siroheme; sulfate; Spermidine; Succinate; Sucrose; Thiamin; Thymidine; trimethylamine; Trimethylamine N-oxide; Trehalose; uracil; Urea; Uridine; L-valine; Xanthine; Zinc.